Pyrimidine synthesis in Eubacterium rectale M104 1
Subsystem of AGORA2 Eubacterium rectale M104 1, a genome-scale metabolic model of Eubacterium rectale M104 1, version 2.01. It holds 11 reactions and 17 genes.

1. Carbamoyl-Phosphate Synthase (Glutamine-Hydrolysing) (CBPS), EC 6.3.5.5
   2 ATP + L-glutamine + H2O + Bicarbonate -> 2 ADP + Carbamoyl phosphate + L-glutamate + 2 H+ + phosphate  (cytosol)
   Genes: 657317.3.2987_1.peg or 657317.3.2988_4.peg

2. aspartate carbamoyltransferase (ASPCT), EC 2.1.3.2
   L-aspartate + Carbamoyl phosphate -> N-Carbamoyl-L-aspartate + H+ + phosphate  (cytosol)
   Genes: 657317.3.1296_5.peg

3. Dihydroorotase (DHORTS), EC 3.5.2.3
   (S)-dihydroorotate + H2O <-> N-Carbamoyl-L-aspartate + H+  (cytosol)
   Genes: 657317.3.1710_6.peg

4. CTP Synthase (Glutamine) (CTPS2), EC 6.3.4.2
   ATP + L-glutamine + H2O + UTP -> ADP + CTP + L-glutamate + 2 H+ + phosphate  (cytosol)
   Genes: 657317.3.3023_19.peg

5. (S)-Dihydroorotateoxygen oxidoreductase (DHORDi), EC 1.3.3.1
   (S)-dihydroorotate + O2 -> Hydrogen peroxide + Orotate  (cytosol)
   Genes: 657317.3.peg.1417 and 657317.3.peg.1418

6. Orotidine-5-phosphate pyrophosphate phosphoribosyltransferase (OROTPT), EC 2.4.2.10
   Orotate + 5-Phospho-alpha-D-ribose 1-diphosphate -> Orotidine 5-phosphate + Diphosphate  (cytosol)
   Genes: 657317.3.1393_13.peg

7. Orotidine-5-Phosphate Decarboxylase (OMPDC), EC 4.1.1.23
   H+ + Orotidine 5-phosphate -> CO2 + UMP  (cytosol)
   Genes: 657317.3.1419_14.peg

8. Uridine Kinase (ATP:Uridine) (URIK1), EC 2.7.1.213, 2.7.1.48
   ATP + Uridine -> ADP + H+ + UMP  (cytosol)
   Genes: 657317.3.peg.1303

9. uridine kinase (GTP:Uridine) (URIK2), EC 2.7.1.48
   GTP + Uridine -> GDP + H+ + UMP  (cytosol)
   Genes: 657317.3.peg.1303

10. uridine kinase (ITP:Uridine) (URIK3), EC 2.7.1.48
   ITP(3-) + Uridine -> H+ + IDP(3-) + UMP  (cytosol)
   Genes: 657317.3.peg.1303

11. yUMP synthetase (YUMPS), EC 4.2.1.70
   alpha-D-Ribose 5-phosphate + uracil <-> H2O + Pseudouridine 5-phosphate  (cytosol)
   Genes: (657317.3.peg.1848 and 657317.3.peg.232) or (657317.3.peg.19 and 657317.3.peg.3356 and 657317.3.peg.3358 and 657317.3.peg.377) or (657317.3.peg.232 and 657317.3.peg.2499)

Genes: 657317.3.1296_5.peg, 657317.3.2987_1.peg, 657317.3.2988_4.peg, 657317.3.3023_19.peg, 657317.3.peg.1417, 657317.3.peg.1418, 657317.3.1710_6.peg, 657317.3.1419_14.peg, 657317.3.1393_13.peg, 657317.3.peg.1303, 657317.3.peg.1848, 657317.3.peg.232, 657317.3.peg.19, 657317.3.peg.3356, 657317.3.peg.3358, 657317.3.peg.377, 657317.3.peg.2499